Model Exported from COBRA Toolbox (emilpaulitz/PCM): sulfolipid synthesis, prokaryotic pathway
Organism: an organism or community that the file does not name
4 reactions and 4 genes.

1. sulfoquinovosyl transferase, EC 2.4.1.-
   UDP-6-sulfoquinovose [chloroplast] + [GL0201] DG(18:1(9Z)/16:0), prokaryotic [chloroplastMembrane] + 7.23575 prot_G01564 [chloroplast] → Uridine diphosphate [chloroplast] + H+, proton [chloroplast] + [GL0501] SQDG(18:1(9Z)/16:0), prokaryotic [chloroplastMembrane]
   Genes: ATBur_0_5G10230

2. omega-6 fatty acid desaturase, chloroplastic, EC 1.14.19.23
   O2, oxygen [chloroplast] + 2 H+, proton [chloroplast] + 2 Reduced ferredoxin [chloroplast] + [GL0501] SQDG(18:1(9Z)/16:0), prokaryotic [chloroplastMembrane] + 91.6688 prot_G01065 [chloroplast] → 2 H2O, water [chloroplast] + 2 Oxidized ferredoxin [chloroplast] + [GL0501] SQDG(18:2(9Z,12Z)/16:0), prokaryotic [chloroplastMembrane]
   Genes: ATBur_0_4G38080

3. sn-2 acyl-lipid omega-3 desaturase, chloroplastic, EC 1.14.19.35
   O2, oxygen [chloroplast] + 2 H+, proton [chloroplast] + 2 Reduced ferredoxin [chloroplast] + [GL0501] SQDG(18:2(9Z,12Z)/16:0), prokaryotic [chloroplastMembrane] + 70.4363 prot_G00842 [chloroplast] → 2 H2O, water [chloroplast] + 2 Oxidized ferredoxin [chloroplast] + [GL0501] SQDG(18:3(9Z,12Z,15Z)/16:0), prokaryotic [chloroplastMembrane]
   Genes: ATBur_0_3G20070

4. sn-2 acyl-lipid omega-3 desaturase, chloroplastic, EC 1.14.19.35
   O2, oxygen [chloroplast] + 2 H+, proton [chloroplast] + 2 Reduced ferredoxin [chloroplast] + [GL0501] SQDG(18:2(9Z,12Z)/16:0), prokaryotic [chloroplastMembrane] + 69.1585 prot_G01220 [chloroplast] → 2 H2O, water [chloroplast] + 2 Oxidized ferredoxin [chloroplast] + [GL0501] SQDG(18:3(9Z,12Z,15Z)/16:0), prokaryotic [chloroplastMembrane]
   Genes: ATBur_0_5G14420

Genes: ATBur_0_4G38080, ATBur_0_3G20070, ATBur_0_5G14420, ATBur_0_5G10230